Gut microbiome atlas model msp_0427: Phosphonate and phosphinate metabolism
Organism: [Eubacterium] sp. CAG:786 (metagenomic species pangenome msp_0427)
3 reactions.
The model file names no subsystems; reactions are grouped by the subsystem or pathway that their identifiers have in BiGG, VMH, KEGG or MetaCyc, so a group may be only a fragment of its pathway.

1. 2-Phosphonoacetaldehyde phosphonohydrolase (rxn00537), EC 3.11.1.1
   H2O + Phosphonoacetaldehyde → Phosphate + Acetaldehyde  (cytosol)

2. CTP:choline-phosphate cytidylyltransferase (rxn01885), EC 2.7.7.15
   CTP + H+ + 2-Trimethylaminoethylphosphonate ⇌ PPi + CMP-2-trimethylaminoethylphosphonate  (cytosol)

3. acetyl-CoA:demethylphosphinothricin N-acetyltransferase (rxn14043), EC 2.3.1.-, 2.3.1.183
   Acetyl-CoA + Demethylphosphinothricin ⇌ CoA + N-Adpt  (cytosol)